mixed acid fermentation in an organism or community that the file does not name
Subsystem of output_orthofinder_from_IAI1 (PaulineGHG/aucomana), a genome-scale metabolic model of an organism or community that the file does not name. It holds 16 reactions and 30 genes.

1. propionate kinase/acetate kinase C, anaerobic (ACETATEKIN-RXN)
   ATP + acetate <-> ADP + acetyl phosphate  (cytosol)
   Genes: (SF2372) or (SF3155) or (SF1859)

2. putative fused malic enzyme oxidoreductase; putative phosphotransacetylase (PHOSACETYLTRANS-RXN)
   phosphate + acetyl-CoA <-> acetyl phosphate + CoA  (cytosol)
   Genes: (SF2505) or (SF2373)

3. fused acetaldehyde-CoA dehydrogenase; iron-dependent alcohol dehydrogenase; pyruvate-formate lyase deactivase (ALCOHOL-DEHYDROG-RXN)
   ethanol + NAD+ <-> acetaldehyde + NADH + H+  (cytosol)
   Genes: (SF1747) or (SF1240) or (SF3627)

4. fused acetaldehyde-CoA dehydrogenase; iron-dependent alcohol dehydrogenase; pyruvate-formate lyase deactivase (ACETALD-DEHYDROG-RXN)
   acetaldehyde + CoA + NAD+ <-> acetyl-CoA + NADH + H+  (cytosol)
   Genes: SF1240

5. 2-methylcitrate synthase (CITSYN-RXN)
   acetyl-CoA + H2O + oxaloacetate -> citrate + CoA + H+  (cytosol)
   Genes: SF0577

6. aconitate hydratase 1 (ACONITATEDEHYDR-RXN)
   citrate <-> cis-aconitate + H2O  (cytosol)
   Genes: (SF1280) or (SF0115)

7. cis-aconitate hydratase (ACONITATEHYDR-RXN)
   cis-aconitate + H2O <-> D-threo-isocitrate  (cytosol)
   Genes: (SF1280) or (SF0115)

8. isocitrate dehydrogenase, specific for NADP+; e14 prophage (ISOCITDEH-RXN)
   D-threo-isocitrate + NADP+ <-> 2-oxoglutarate + CO2 + NADPH  (cytosol)
   Genes: SF1155

9. pyruvate formate-lyase 4/2-ketobutyrate formate-lyase (PYRUVFORMLY-RXN)
   formate + acetyl-CoA <-> pyruvate + CoA  (cytosol)
   Genes: (SF0898) or (SF2641) or (SF3154)

10. fermentative D-lactate dehydrogenase, NAD-dependent (DLACTDEHYDROGNAD-RXN)
   (R)-lactate + NAD+ <-> pyruvate + NADH + H+  (cytosol)
   Genes: (SF2218) or (SF1814)

11. formate hydrogenlyase complex iron-sulfur protein (FHLMULTI-RXN)
   H+ + formate -> CO2 + H2  (cytosol)
   Genes: SF2741

12. fumarate hydratase (fumarase C),aerobic Class II (FUMHYDR-RXN)
   (S)-malate <-> H2O + fumarate  (cytosol)
   Genes: (SF1635) or (SF4101) or (SF1634)

13. fumarate reductase (anaerobic) (R601-RXN)
   a menaquinol + fumarate <-> a menaquinone + succinate  (cytosol)
   Genes: (SF4311) or (SF4312) or (SF4310) or (SF4309)

14. malate dehydrogenase, NAD(P)-binding (MALATE-DEH-RXN)
   (S)-malate + NAD+ <-> oxaloacetate + NADH + H+  (cytosol)
   Genes: (SF3276) or (SF1746)

15. phosphoenolpyruvate carboxylase (PEPCARBOX-RXN)
   phosphoenolpyruvate + hydrogencarbonate -> phosphate + oxaloacetate  (cytosol)
   Genes: SF4033

16. pyruvate kinase I (PEPDEPHOS-RXN)
   H+ + phosphoenolpyruvate + ADP -> pyruvate + ATP  (cytosol)
   Genes: (SF1705) or (SF1864)

Genes: SF1240, SF2372, SF3155, SF1859, SF1280, SF0115, SF1747, SF3627, SF0577, SF2218, SF1814, SF2741, SF1635, SF4101, SF1634, SF1155, SF3276, SF1746, SF4033, SF1705, SF1864, SF2505, SF2373, SF0898, SF2641, SF3154, SF4311, SF4312, SF4310, SF4309